Nucleotides in Homo sapiens
Subsystem of platelet (rlecover007/CHEME7700_FinalProject), a genome-scale metabolic model of Homo sapiens. It holds 72 reactions and 90 genes.

- AMP + ATP ⇌ 2 ADP in the cytoplasm. adenylate kinase (EC 2.7.4.3), encoded by (AK7) or (AK1) or (AK5) or (AK5).
- AMP + ATP ⇌ 2 ADP in the mitochondrion. adenylate kinase, mitochondrial (EC 2.7.4.3), encoded by (AK4) or (AK4) or (AK2) or (AK2) or (AK2) or (AK4).
- AMP + GTP ⇌ ADP + GDP in the mitochondrion. adentylate kinase (GTP) (EC 2.7.4.10, 2.7.4.4), encoded by AK3.
- ATP → cAMP + Diphosphate in the cytoplasm. adenylate cyclase (EC 4.6.1.1), encoded by (ADCY6) or (ADCY10) or (ADCY3) or (ADCY6) or (ADCY8) or (ADCY2) or (ADCY7) or (ADCY1) or (ADCY4) or (ADCY9) or (ADCY5).
- cAMP + H2O → AMP + H+ in the cytoplasm. 3',5'-cyclic-nucleotide phosphodiesterase (EC 3.1.4.17, 3.1.4.53), encoded by (PDE3A) or (PDE4B) or (PDE8A) or (PDE1B) or (PDE7A) or (PDE4C) or (PDE7A) or (PDE1C) or (PDE4D) or (PDE1A) or (PDE3B) or (PDE8B) or (PDE10A) or (PDE8A) or (PDE3B) or (PDE4A) or (PDE2A) or (PDE1A) or (PDE8A) or (PDE11A) or (PDE7B) or (PDE8A) or (PDE8A).
- Adenosine + ATP → ADP + AMP + H+ in the cytoplasm. adenosine kinase (EC 2.7.1.20, 2.7.1.74), encoded by (ADK) or (ADK).
- Adenosine + ATP → ADP + AMP + H+ in the mitochondrion. adenosine kinase, mitochondrial (EC 2.7.1.20, 2.7.1.74), no gene assigned.
- ADPribose + H2O → AMP + 2 H+ + alpha-D-Ribose 5-phosphate in the cytoplasm. ADPribose diphosphatase (EC 3.6.1.13), encoded by NUDT5.
- AMP + H+ + H2O → IMP + Ammonium in the cytoplasm. Adenosine monophosphate deaminase (EC 3.5.4.17, 3.5.4.6), encoded by (AMPD2) or (AMPD1) or (AMPD2) or (AMPD3) or (AMPD2).
- L-Aspartate + GTP + IMP → N6-(1,2-Dicarboxyethyl)-AMP + GDP + 2 H+ + Phosphate in the cytoplasm. adenylosuccinate synthase (EC 6.3.4.4), encoded by (ADSS2) or (ADSS1) or (ADSS1).
- N6-(1,2-Dicarboxyethyl)-AMP → AMP + Fumarate in the cytoplasm. adenylosuccinate lyase, encoded by (ADSL) or (ADSL).
- H2O + IMP + Nicotinamide adenine dinucleotide → H+ + Nicotinamide adenine dinucleotide - reduced + Xanthosine 5'-phosphate in the cytoplasm. IMP dehydrogenase (EC 1.1.1.205), encoded by (IMPDH1) or (IMPDH2) or (IMPDH1).
- H2O + Xanthosine 5'-phosphate → Phosphate + Xanthosine in the cytoplasm. 5'-nucleotidase (XMP) (EC 3.1.3.5), encoded by NT5C2.
- Phosphate + Xanthosine ⇌ alpha-D-Ribose 1-phosphate + Xanthine in the cytoplasm. purine-nucleoside phosphorylase (Xanthosine) (EC 2.4.2.-, 2.4.2.1), encoded by PNP.
- Adenosine + Phosphate ⇌ Adenine + alpha-D-Ribose 1-phosphate in the cytoplasm. purine-nucleoside phosphorylase (Adenosine) (EC 2.4.2.1), encoded by PNP.
- ATP + 2 H2O → AMP + 2 H+ + 2 Phosphate in the extracellular. ATP diphosphohydrolase (EC 3.6.1.5), encoded by (ENTPD2) or (ENTPD2) or (ENTPD1) or (ENTPD3) or (ENTPD6) or (ENTPD5).
- ADP + H2O → AMP + H+ + Phosphate in the extracellular. ATP diphosphohydrolase (EC 3.1.3, 3.1.3.2, 3.6.1.15), encoded by (ENTPD2) or (ENTPD2) or (ENTPD1) or (ENTPD3) or (ENTPD6) or (ENTPD5).
- H2O + Adenosine 3',5'-bisphosphate → AMP + Phosphate in the cytoplasm. 3',5'-bisphosphate nucleotidase (EC 3.1.3.7, 3.1.3.97), encoded by BPNT1.
- ATP + Cytidine → ADP + CMP + H+ in the mitochondrion. cytidine kinase (ATP), mitochondrial (EC 2.7.1.213, 2.7.1.48), no gene assigned.
- ATP + CMP ⇌ ADP + CDP in the cytoplasm. cytidylate kinase (CMP) (EC 2.7.4.14, 2.7.4.25), encoded by CMPK1.
- CMP + dGTP ⇌ CDP + dGDP in the cytoplasm. cytidylate kinase (CMP,dGTP), encoded by CMPK1.
- CTP + dCMP ⇌ CDP + dCDP in the cytoplasm. cytidylate kinase (dCMP), encoded by CMPK1.
- CMP + CTP ⇌ 2 CDP in the cytoplasm. cytidylate kinase (CMP,CTP), encoded by CMPK1.
- CMP + UTP ⇌ CDP + UDP in the cytoplasm. cytidylate kinase (CMP,UTP), encoded by CMPK1.
- CMP + dATP ⇌ CDP + dADP in the cytoplasm. cytidylate kinase (CMP,dATP), encoded by CMPK1.
- CMP + dCTP ⇌ CDP + dCDP in the cytoplasm. cytidylate kinase (CMP,dCTP), encoded by CMPK1.
- ATP + CDP ⇌ ADP + CTP in the cytoplasm. nucleoside-diphosphate kinase (ATP:CDP) (EC 2.7.4.6), encoded by (NME3) or (NME7) or (NME2 and NME1) or (NME7) or (NME6) or (NME2 and NME1).
- CTP + UMP ⇌ CDP + UDP in the cytoplasm. UMP kinase (CTP), encoded by CMPK1.
- CDP + Reduced thioredoxin → dCDP + H2O + Oxidized thioredoxin in the cytoplasm. ribonucleoside-diphosphate reductase (CDP) (EC 1.17.4.1), encoded by RRM1 and RRM2.
- dCMP + dGTP ⇌ dCDP + dGDP in the cytoplasm. cytidylate kinase (dCMP,dGTP), encoded by CMPK1.
- dCMP + dCTP ⇌ 2 dCDP in the cytoplasm. cytidylate kinase (dCMP,dCTP), encoded by CMPK1.
- dATP + dCMP ⇌ dADP + dCDP in the cytoplasm. cytidylate kinase (dCMP,dATP), encoded by CMPK1.
- ATP + dADP ⇌ ADP + dATP in the cytoplasm. nucleoside-diphosphate kinase (ATP:dADP) (EC 2.7.4.6), encoded by (NME3) or (NME2 and NME1) or (NME6) or (NME7) or (NME7) or (NME2 and NME1).
- dATP + UMP ⇌ dADP + UDP in the cytoplasm. UMP kinase (dATP), encoded by CMPK1.
- dCMP + UTP ⇌ dCDP + UDP in the cytoplasm. cytidylate kinase (dCMP,UTP), encoded by CMPK1.
- ATP + dCMP ⇌ ADP + dCDP in the cytoplasm. cytidylate kinase (dCMP) (EC 2.7.4.13, 2.7.4.14, 2.7.4.25), encoded by CMPK1.
- ATP + dCDP ⇌ ADP + dCTP in the cytoplasm. nucleoside-diphosphate kinase (ATP:dCDP) (EC 2.7.4.6), encoded by (NME3) or (NME2 and NME1) or (NME6) or (NME7) or (NME7) or (NME2 and NME1).
- dCTP + UMP ⇌ dCDP + UDP in the cytoplasm. UMP kinase (dCTP), encoded by CMPK1.
- ATP + dGMP ⇌ ADP + dGDP in the cytoplasm. deoxyguanylate kinase (dGMP:ATP) (EC 2.7.4.12, 2.7.4.13, 2.7.4.8), encoded by GUK1.
- ATP + dGDP ⇌ ADP + dGTP in the cytoplasm. nucleoside-diphosphate kinase (ATP:dGDP) (EC 2.7.4.6), encoded by (NME3) or (NME2 and NME1) or (NME6) or (NME7) or (NME7) or (NME2 and NME1).
- dGTP + UMP ⇌ dGDP + UDP in the cytoplasm. UMP kinase (dGTP), encoded by CMPK1.
- H+ + Nicotinamide adenine dinucleotide phosphate - reduced + Oxidized thioredoxin → Nicotinamide adenine dinucleotide phosphate + Reduced thioredoxin in the cytoplasm. thioredoxin reductase (NADPH) (EC 1.6.4.5, 1.8.1.9), encoded by (TXNRD1) or (TXNRD1) or (TXNRD1) or (TXNRD1).
- GDP + Reduced thioredoxin → dGDP + H2O + Oxidized thioredoxin in the cytoplasm. ribonucleoside-diphosphate reductase (GDP) (EC 1.17.4.1), encoded by RRM1 and RRM2.
- ATP + CMP ⇌ ADP + CDP in the mitochondrion. cytidylate kinase (CMP),mitochondrial (EC 2.7.4.14, 2.7.4.25), no gene assigned.
- ATP + CDP ⇌ ADP + CTP in the mitochondrion. nucleoside-diphosphate kinase (ATP:CDP), mitochondrial (EC 2.7.4.6), encoded by NME4.
- Deoxyadenosine + H+ + H2O → Deoxyinosine + Ammonium in the cytoplasm. Deoxyadenosine deaminase (EC 3.5.4.4), encoded by ADA.
- ATP + Deoxyuridine → ADP + dUMP + H+ in the cytoplasm. deoxyuridine kinase (ATP:Deoxyuridine) (EC 2.7.1.145, 2.7.1.21), encoded by (TK1) or (TK2).
- Deoxyuridine + Phosphate ⇌ 2-Deoxy-D-ribose 1-phosphate + Uracil in the cytoplasm. deoxyuridine phosphorylase (EC 2.4.2.1, 2.4.2.2, 2.4.2.3), encoded by (PNP) or (UPP2).
- GTP → 3',5'-Cyclic GMP + Diphosphate in the cytoplasm. guanylate cyclase (EC 4.6.1.1, 4.6.1.2), encoded by (GUCY1A2 and GUCY1B1) or (NPR2) or (GUCY1A1 and GUCY1B2) or (GUCY2F) or (NPR2) or (GUCY2C) or (NPR1) or (GUCY1A2 and GUCY1B2) or (GUCY2D) or (GUCY1A1 and GUCY1B1).
- 3',5'-Cyclic GMP + H2O → GMP + H+ in the cytoplasm. 3',5'-cyclic-nucleotide phosphodiesterase (EC 3.1.4.17, 3.1.4.35), encoded by (PDE3A) or (PDE6C) or (PDE9A) or (PDE5A) or (PDE9A) or (PDE1A) or (PDE9A) or (PDE11A) or (PDE5A) or (PDE10A) or (PDE9A) or (PDE6A and PDE6B and PDE6H) or (PDE3B) or (PDE9A) or (PDE9A) or (PDE1C) or (PDE1A) or (PDE2A) or (PDE9A) or (PDE1B) or (PDE5A) or (PDE9A) or (PDE9A) or (PDE9A) or (PDE9A) or (PDE9A) or (PDE9A) or (PDE9A) or (PDE3B) or (PDE9A) or (PDE9A) or (PDE6A and PDE6C and PDE6D and PDE6B and PDE6G) or (PDE9A).
- ATP + GMP ⇌ ADP + GDP in the cytoplasm. guanylate kinase (GMP:ATP) (EC 2.7.4.8), encoded by GUK1.
- GMP + 2 H+ + Nicotinamide adenine dinucleotide phosphate - reduced → IMP + Nicotinamide adenine dinucleotide phosphate + Ammonium in the cytoplasm. GMP reductase (EC 1.7.1.7), encoded by (GMPR) or (GMPR2) or (GMPR2) or (GMPR2).
- H2O + IDP → H+ + IMP + Phosphate in the extracellular. nucleoside-diphosphatase (IDP), extracellular (EC 3.6.1.5, 3.6.1.6, 3.6.1.64), encoded by CANT1.
- GDP + H2O → GMP + H+ + Phosphate in the extracellular. nucleoside-diphosphatase (GDP), extracellular (EC 3.6.1.42, 3.6.1.5, 3.6.1.6), encoded by CANT1.
- GMP + H2O → Guanosine + Phosphate in the extracellular. 5'-nucleotidase (GMP), extracellular (EC 3.1.3.5), encoded by NT5E.
- ATP + GDP ⇌ ADP + GTP in the cytoplasm. nucleoside-diphosphate kinase (ATP:GDP) (EC 2.7.4.6), encoded by (NME3) or (NME6) or (NME2 and NME1) or (NME7) or (NME2 and NME1) or (NME7).
- ATP + GDP ⇌ ADP + GTP in the mitochondrion. nucleoside-diphosphate kinase (ATP:GDP), mitochondrial (EC 2.7.4.6), encoded by NME4.
- ATP + UDP ⇌ ADP + UTP in the cytoplasm. nucleoside-diphosphate kinase (ATP:UDP) (EC 2.7.4.6), encoded by (NME3) or (NME7) or (NME2 and NME1) or (NME6) or (NME2 and NME1) or (NME7).
- UMP + UTP ⇌ 2 UDP in the cytoplasm. UMP kinase (UTP), encoded by CMPK1.
- ATP + dUDP ⇌ ADP + dUTP in the cytoplasm. nucleoside-diphosphate kinase (ATP:dUDP) (EC 2.7.4.6), encoded by (NME3) or (NME2 and NME1) or (NME6) or (NME7) or (NME7) or (NME2 and NME1).
- ATP + dUDP ⇌ ADP + dUTP in the mitochondrion. nucleoside-diphosphate kinase (ATP:dUDP), mitochondrial (EC 2.7.4.6), encoded by NME4.
- ATP + IDP ⇌ ADP + ITP in the cytoplasm. nucleoside-diphosphate kinase (ATP:IDP) (EC 2.7.4.6), encoded by (NME3) or (NME2 and NME1) or (NME6) or (NME7) or (NME7) or (NME2 and NME1).
- AMP + H2O → Adenosine + Phosphate in the extracellular. 5'-nucleotidase (AMP), extracellular (EC 3.1.3.5), encoded by NT5E.
- Adenosine + H+ + H2O → Inosine + Ammonium in the extracellular. Adenosine deaminase, extracellular (EC 3.5.4.4), encoded by ADA.
- dGMP + H2O → Deoxyguanosine + Phosphate in the cytoplasm. 5'-nucleotidase (dGMP) (EC 3.1.3.5, 3.1.3.89), encoded by (NT5C2) or (NT5C).
- ATP + H+ + Sulfate → Adenosine 5'-phosphosulfate + Diphosphate in the cytoplasm. sulfate adenylyltransferase (EC 2.7.7.4), encoded by (PAPSS2) or (PAPSS1).
- Adenosine 5'-phosphosulfate + ATP → ADP + H+ + 3'-Phosphoadenylyl sulfate in the cytoplasm. adenylyl-sulfate kinase (EC 2.7.1.25), encoded by (PAPSS2) or (PAPSS1).
- ATP + Thymidine → ADP + dTMP + H+ in the cytoplasm. thymidine kinase (ATP:thymidine) (EC 2.7.1.145, 2.7.1.21), encoded by (TK2) or (TK1).
- ATP + dTMP ⇌ ADP + dTDP in the cytoplasm. dTMP kinase (EC 2.7.4.12, 2.7.4.13, 2.7.4.9), encoded by DTYMK.
- ATP + dTDP ⇌ ADP + dTTP in the cytoplasm. nucleoside-diphosphate kinase (ATP:dTDP) (EC 2.7.4.6), encoded by (NME3) or (NME2 and NME1) or (NME6) or (NME7) or (NME7) or (NME2 and NME1).
- ATP + UMP ⇌ ADP + UDP in the cytoplasm. UMP kinase (EC 2.7.4.14, 2.7.4.22, 2.7.4.4), encoded by CMPK1.
- GTP + UMP ⇌ GDP + UDP in the cytoplasm. UMP kinase (GTP), encoded by CMPK1.

Genes: ADA, AK7, AK1, AK5, AK4, AK2, AK3, ADCY6, ADCY10, ADCY3, ADCY8, ADCY2, ADCY7, ADCY1, ADCY4, ADCY9, ADCY5, ADK, NUDT5, PAPSS2, PAPSS1, ADSL, ADSS2, ADSS1, AMPD2, AMPD1, AMPD3, ENTPD2, ENTPD1, ENTPD3, ENTPD6, ENTPD5, BPNT1, CMPK1, GUK1, DTYMK, TK1, TK2, PNP, UPP2, GMPR, GMPR2, GUCY1A2, GUCY1B1, NPR2, GUCY1A1, GUCY1B2, GUCY2F, GUCY2C, NPR1, GUCY2D, IMPDH1, IMPDH2, CANT1, NME3, NME6, NME2, NME1, NME7, NME4, NT5C2, NT5E, NT5C, PDE3A, PDE4B, PDE8A, PDE1B, PDE7A, PDE4C, PDE1C, PDE4D, PDE1A, PDE3B, PDE8B, PDE10A, PDE4A, PDE2A, PDE11A, PDE7B, PDE6C, PDE9A, PDE5A, PDE6A, PDE6B, PDE6H, PDE6D, PDE6G, RRM1, RRM2, TXNRD1